One subsystem of YL44 (AGStecher/OMM12-Resource), a genome-scale metabolic model of Akkermansia muciniphila: 4 reactions and 4 genes.

reaction | equation | compartment | EC | gene rule | PMID
L-Tryptophan:2-oxoglutarate aminotransferase | 2-Oxoglutarate + L-Tryptophan ⇌ L-Glutamate + Indolepyruvate | cytosol | 2.6.1.1, 2.6.1.57, 2.6.1.27 | QQR33664_1 or QQR33868_1 | -
L-Phenylalanine:2-oxoglutarate aminotransferase | 2-Oxoglutarate + L-Phenylalanine ⇌ L-Glutamate + Phenylpyruvate | cytosol | 2.6.1.1, 2.6.1.57, 2.6.1.27 | QQR33664_1 or QQR33868_1 | -
5-Hydroxy-L-tryptophan:2-oxoglutarate aminotransferase | 2-Oxoglutarate + 5-Hydroxy-L-tryptophan ⇌ L-Glutamate + 5-Hydroxyindolepyruvate | cytosol | 2.6.1.1, 2.6.1.57, 2.6.1.27 | QQR33664_1 or QQR33868_1 | -
Glycerol:NAD+ oxidoreductase | NAD + Glycerol ⇌ H+ + NADH + D-Glyceraldehyde | cytosol | 1.1.1.21, 1.1.1.139 | QQR33894_1 or QQR34328_1 | -

Genes: QQR33664_1, QQR33868_1, QQR33894_1, QQR34328_1

Subsystem: L-tyrosine degradation III